Streptomycin biosynthesis in an organism or community that the file does not name
Subsystem of bin16.mdl (vicru93/Community-scale-metabolic-modelling-in-AD), a genome-scale metabolic model of an organism or community that the file does not name. It holds 3 reactions and 6 genes.
The model file names no subsystems; reactions are grouped by the subsystem or pathway that their identifiers have in BiGG, VMH, KEGG or MetaCyc, so a group may be only a fragment of its pathway.

- NAD + L-Inositol ⇌ NADH + H+ + 2-Inosose in the cytosol. myo-Inositol:NAD+ 2-oxidoreductase (EC 1.1.1.18), encoded by bin16_IDBA_re-assembly_contigs.fa_assembly.RAST.CDS.424_mRNA and bin16_IDBA_re-assembly_contigs.fa_assembly.RAST.CDS.424.
- Glucose-1-phosphate + TTP → PPi + dTDPglucose in the cytosol. dTTP:alpha-D-glucose-1-phosphate thymidylyltransferase (EC 2.7.7.24), encoded by bin16_IDBA_re-assembly_contigs.fa_assembly.RAST.CDS.262_mRNA and bin16_IDBA_re-assembly_contigs.fa_assembly.RAST.CDS.262.
- dTDPglucose → H2O + dTDP-4-oxo-6-deoxy-D-glucose in the cytosol. dTDPglucose 4,6-hydro-lyase (EC 4.2.1.46), encoded by bin16_IDBA_re-assembly_contigs.fa_assembly.RAST.CDS.261 and bin16_IDBA_re-assembly_contigs.fa_assembly.RAST.CDS.261_mRNA.